Pathway: Mycolic acid biosynthesis - Burkholderia thailandensis USAMRU Malaysia #20
KEGG pathway bthm00074
Organism: Burkholderia thailandensis USAMRU Malaysia #20 (Prokaryotes > Bacteria > Betaproteobacteria > Burkholderia)
Derived from the reference map by orthology, which does not show that the pathway is active here.
Only part of this genome's gene assignments is listed here.
Class: Metabolism > Lipid metabolism

Reactions
- Malonyl-CoA + Acyl-carrier protein => Malonyl-[acyl-carrier protein]. Malonyl-CoA + Acyl-carrier protein <=> CoA + Malonyl-[acyl-carrier protein] (R01626, EC 2.3.1.39). Catalysed by [acyl-carrier-protein] S-malonyltransferase: fabD (BTRA_1635), mdcH (BTRA_2803).
- Apo-[acyl-carrier protein] => Acyl-carrier protein. CoA + Apo-[acyl-carrier protein] <=> Adenosine 3',5'-bisphosphate + Acyl-carrier protein (R01625, EC 2.7.8.7). Catalysed by holo-[acyl-carrier protein] synthase: acpS (BTRA_1651).
